Glutamate metabolism in Staphylococcus aureus M0077
Subsystem of AGORA2 Staphylococcus aureus M0077, a genome-scale metabolic model of Staphylococcus aureus M0077, version 2.01. It holds 7 reactions and 8 genes.

1. 1-pyrroline-5-carboxylate dehydrogenase (P5CD), EC 1.5.1.12
   1-Pyrroline-5-carboxylate + 2 H2O + NAD+ -> L-glutamate + H+ + NADH  (cytosol)
   Genes: UG1_RS06055

2. Glutamine Synthetase (GLNS), EC 6.3.1.2
   ATP + L-glutamate + Ammonium -> ADP + L-glutamine + H+ + phosphate  (cytosol)
   Genes: 1158509.3.1793_18.peg

3. L-Glutamate:NADP+ oxidoreductase (transaminating) (GLUOX), EC 1.4.1.13
   2 L-glutamate + NADP+ <-> 2-Oxoglutarate + L-glutamine + H+ + NADPH  (cytosol)
   Genes: UG1_RS08940 and UG1_RS08945

4. D-alanine transaminase (ALATA_D), EC 2.6.1.21
   2-Oxoglutarate + D-alanine <-> D-Glutamate + Pyruvate  (cytosol)
   Genes: UG1_RS15405

5. glutamate racemase (GLUR), EC 5.1.1.3
   D-Glutamate <-> L-glutamate  (cytosol)
   Genes: 1158509.3.1628.peg

6. glutamate synthase (NADH2) (GLUSx), EC 1.4.1.13
   2-Oxoglutarate + L-glutamine + H+ + NADH -> 2 L-glutamate + NAD+  (cytosol)
   Genes: 1158509.3.974_1.peg or 1158509.3.975_2.peg

7. 1-pyrroline-5-carboxylate dehydrogenase (PUTA3), EC 1.5.1.12
   L-Glutamate 5-semialdehyde + H2O + NAD+ -> L-glutamate + 2 H+ + NADH  (cytosol)
   Genes: UG1_RS06055

Genes: UG1_RS15405, 1158509.3.1793_18.peg, UG1_RS08940, UG1_RS08945, 1158509.3.1628.peg, 1158509.3.974_1.peg, 1158509.3.975_2.peg, UG1_RS06055